One subsystem of 2702.181 (emmamglass/bacterialvaginosis_interactions), a genome-scale metabolic model of Gardnerella vaginalis: 4 reactions and 3 genes.
The model file names no subsystems; reactions are grouped by the subsystem or pathway that their identifiers have in BiGG, VMH, KEGG or MetaCyc, so a group may be only a fragment of its pathway.
Identifiers like gva:HMPREF0424_0858 are KEGG genes, often of other species, which seem to stand in for this genome's matching genes.

- L-Valine + 2-Oxoglutarate ⇌ 3-Methyl-2-oxobutanoate + L-Glutamate in the cytosol. Valine Transaminase (EC 2.6.1.42, 2.6.1.6), encoded by gva:HMPREF0424_0858.
- L-Isoleucine + 2-Oxoglutarate ⇌ 3MOP + L-Glutamate in the cytosol. Isoleucine Transaminase (EC 2.6.1.42), encoded by gva:HMPREF0424_0858.
- L-Leucine + 2-Oxoglutarate ⇌ 4MOP + L-Glutamate in the cytosol. BRANCHED-CHAINAMINOTRANSFERLEU-RXN (EC 2.6.1.42, 2.6.1.6, 2.6.1.67), encoded by gva:HMPREF0424_0858.
- ATP + Propionyl-CoA + H2CO3 → D-methylmalonyl-CoA + ADP + Phosphate + H+ in the cytosol. Propionyl-Coa Carboxylase (EC 6.4.1.3), encoded by gvh:HMPREF9231_0304 or gva:HMPREF0424_1199.

Subsystem: Valine, leucine and isoleucine degradation